A KEGG organism pathway
Organism: Zymomonas mobilis subsp. mobilis NRRL B-12526 (Prokaryotes > Bacteria > Alphaproteobacteria > Zymomonas)
Genes are placed on KEGG's reference pathway by orthology. The organism may not use every step.

## Interactions and regulation (reference wiring, genes placed by orthology)
- acrA binds mexB.

## Genes
- amiA (A254_01041): N-acetylmuramoyl-L-alanine amidase AmiA precursor [K01448; EC 3.5.1.28]
- mucD (A254_01005): putative periplasmic serine endoprotease DegP-like precursor [K04771; EC 3.4.21.107]
- acrA (A254_00964): Acriflavine resistance protein A precursor [K03585]
- mexB (A254_00963): Multidrug-efflux transporter MexB [K18138]

This pathway is Cationic antimicrobial peptide (CAMP) resistance - Zymomonas mobilis subsp. mobilis NRRL B-12526.
KEGG pathway zmr01503
Class: Human Diseases > Drug resistance: antimicrobial
